One subsystem of Path2Models BMID000000141569, a genome-scale metabolic model of Fervidobacterium pennivorans (strain DSM 9078 / Ven5): 8 reactions and 5 genes.
The model assigns no subsystems; reactions are grouped by the KEGG pathway of their KEGG reaction, so a group may be only a fragment of its pathway. Arrows are two-way because the pipeline did not curate directions.

- (6R)-5,10-methylenetetrahydrofolate + H2O + glycine <-> L-serine + (6S)-5,6,7,8-tetrahydrofolate in the intracellular. 5,10-Methylenetetrahydrofolate:glycine hydroxymethyltransferase (EC 2.1.2.1), encoded by Ferpe_0323 or Ferpe_1086. KEGG R00945.
- H2O + linamarin <-> beta-D-glucose + 2-hydroxy-2-methylpropanenitrile in the intracellular. RXN-5341.c (EC 3.2.1.21), encoded by Ferpe_0040 or Ferpe_0440. KEGG R10040.
- beta-D-glucose + (2R)-2-hydroxy-2-methylbutanenitrile <-> lotaustralin + H2O in the intracellular. RXN-9674.c (EC 3.2.1.21), encoded by Ferpe_0040 or Ferpe_0440. KEGG R10039.
- H2O + dhurrin <-> beta-D-glucose + (S)-4-hydroxymandelonitrile in the intracellular. RXN-9588.c (EC 3.2.1.-, 3.2.1.21), encoded by Ferpe_0040 or Ferpe_0440. KEGG R10035.
- H2O + (R)-amygdalin <-> (R)-prunasin + D-glucopyranose in the intracellular. amygdalin beta-glucosidase (EC 3.2.1.117, 3.2.1.21), encoded by Ferpe_0040 or Ferpe_0440. KEGG R02985.
- H2O + (R)-prunasin <-> mandelonitrile + D-glucopyranose in the intracellular. (R)-Prunasin beta-D-glucohydrolase (EC 3.2.1.118, 3.2.1.21), encoded by Ferpe_0040 or Ferpe_0440. KEGG R02558.
- NH4(+) + L-aspartate(1-) <-> L-asparagine zwitterion + H2O in the intracellular. L-Asparagine amidohydrolase (EC 3.5.1.1, 3.5.1.38, 3.5.5.4), encoded by Ferpe_1903. KEGG R00485.
- H(+) + diphosphate(3-) + AMP + L-asparagine zwitterion <-> NH4(+) + ATP + L-aspartate(1-) in the intracellular. L-aspartate:ammonia ligase (AMP-forming) (EC 6.3.1.1, 6.3.5.4), encoded by Ferpe_1903. KEGG R00483.

Subsystem: Cyanoamino acid metabolism